# Biosynthesis of amino acids - Lysobacter auxotrophicus
KEGG pathway laux01230
Organism: Lysobacter auxotrophicus (Prokaryotes > Bacteria > other Gammaproteobacteria > Lysobacter)
The steps and any description are KEGG's general ones. This genome's genes are matched to them by orthology.
Class: Pathway map

## Valine/isoleucine biosynthesis, pyruvate => valine / 2-oxobutanoate => isoleucine (module M00019, complete in this genome)
1) Pyruvate => (S)-2-Acetolactate. (S)-2-Acetolactate + CO2 <=> 2 Pyruvate (R00226, EC 2.2.1.6). Catalysed by acetolactate synthase I/II/III large subunit: ilvG (LA521A_32070); acetolactate synthase II small subunit: LA521A_32080.
2) (S)-2-Acetolactate <=> 3-Hydroxy-3-methyl-2-oxobutanoic acid (R05071, EC 1.1.1.86). Catalysed by ketol-acid reductoisomerase: ilvC (LA521A_32060).
3) 3-Hydroxy-3-methyl-2-oxobutanoic acid => (R)-2,3-Dihydroxy-3-methylbutanoate. (R)-2,3-Dihydroxy-3-methylbutanoate + NADP+ <=> 3-Hydroxy-3-methyl-2-oxobutanoic acid + NADPH + H+ (R04440, EC 1.1.1.86). Catalysed by ketol-acid reductoisomerase: ilvC.
* Alternative to steps 2-3: (S)-2-Acetolactate => (R)-2,3-Dihydroxy-3-methylbutanoate. (R)-2,3-Dihydroxy-3-methylbutanoate + NADP+ <=> (S)-2-Acetolactate + NADPH + H+ (R04439, EC 1.1.1.86). Catalysed by ketol-acid reductoisomerase: ilvC.
4) (R)-2,3-Dihydroxy-3-methylbutanoate => 3-Methyl-2-oxobutanoic acid. (R)-2,3-Dihydroxy-3-methylbutanoate <=> 3-Methyl-2-oxobutanoic acid + H2O (R04441, EC 4.2.1.9). Catalysed by dihydroxy-acid dehydratase: LA521A_32050.
5) 3-Methyl-2-oxobutanoic acid <=> L-Valine. L-Valine + 2-Oxoglutarate <=> 3-Methyl-2-oxobutanoic acid + L-Glutamate (R01214, EC 2.6.1.42). Catalysed by branched-chain amino acid aminotransferase: LA521A_30020, LA521A_32090.
6) New starting compound: 2-Oxobutanoate => (S)-2-Aceto-2-hydroxybutanoate. Pyruvate + 2-Oxobutanoate <=> (S)-2-Aceto-2-hydroxybutanoate + CO2 (R08648, EC 2.2.1.6). Catalysed by acetolactate synthase I/II/III large subunit: ilvG; acetolactate synthase II small subunit: LA521A_32080.
7) (S)-2-Aceto-2-hydroxybutanoate <=> (R)-3-Hydroxy-3-methyl-2-oxopentanoate (R05069, EC 1.1.1.86). Catalysed by ketol-acid reductoisomerase: ilvC.
8) (R)-3-Hydroxy-3-methyl-2-oxopentanoate => (R)-2,3-Dihydroxy-3-methylpentanoate. (R)-2,3-Dihydroxy-3-methylpentanoate + NADP+ <=> (R)-3-Hydroxy-3-methyl-2-oxopentanoate + NADPH + H+ (R05068, EC 1.1.1.86). Catalysed by ketol-acid reductoisomerase: ilvC.
9) (R)-2,3-Dihydroxy-3-methylpentanoate => (S)-3-Methyl-2-oxopentanoic acid. (R)-2,3-Dihydroxy-3-methylpentanoate <=> (S)-3-Methyl-2-oxopentanoic acid + H2O (R05070, EC 4.2.1.9). Catalysed by dihydroxy-acid dehydratase: LA521A_32050.
10) (S)-3-Methyl-2-oxopentanoic acid <=> L-Isoleucine. L-Isoleucine + 2-Oxoglutarate <=> (S)-3-Methyl-2-oxopentanoic acid + L-Glutamate (R02199, EC 2.6.1.42). Catalysed by branched-chain amino acid aminotransferase: LA521A_30020, LA521A_32090.

## Lysine biosynthesis, succinyl-DAP pathway, aspartate => lysine (module M00016, complete in this genome)
1) L-Aspartate => 4-Phospho-L-aspartate. ATP + L-Aspartate <=> ADP + 4-Phospho-L-aspartate (R00480, EC 2.7.2.4). Catalysed by bifunctional aspartokinase / homoserine dehydrogenase 1: thrA (LA521A_32010); bifunctional diaminopimelate decarboxylase / aspartate kinase: LA521A_28300.
2) 4-Phospho-L-aspartate => L-Aspartate 4-semialdehyde. L-Aspartate 4-semialdehyde + Orthophosphate + NADP+ <=> 4-Phospho-L-aspartate + NADPH + H+ (R02291, EC 1.2.1.11). Catalysed by aspartate-semialdehyde dehydrogenase: LA521A_13470.
3) L-Aspartate 4-semialdehyde => (2S,4S)-4-Hydroxy-2,3,4,5-tetrahydrodipicolinate. L-Aspartate 4-semialdehyde + Pyruvate <=> (2S,4S)-4-Hydroxy-2,3,4,5-tetrahydrodipicolinate + H2O (R10147, EC 4.3.3.7). Catalysed by 4-hydroxy-tetrahydrodipicolinate synthase: dapA (LA521A_13000).
4) (2S,4S)-4-Hydroxy-2,3,4,5-tetrahydrodipicolinate => 2,3,4,5-Tetrahydrodipicolinate. 2,3,4,5-Tetrahydrodipicolinate + NAD+ + H2O <=> (2S,4S)-4-Hydroxy-2,3,4,5-tetrahydrodipicolinate + NADH + H+ (R04198, EC 1.17.1.8). Catalysed by 4-hydroxy-tetrahydrodipicolinate reductase: dapB (LA521A_20600). Alternatively: 2,3,4,5-Tetrahydrodipicolinate + NADP+ + H2O <=> (2S,4S)-4-Hydroxy-2,3,4,5-tetrahydrodipicolinate + NADPH + H+ (R04199, EC 1.17.1.8). Catalysed by 4-hydroxy-tetrahydrodipicolinate reductase: dapB.
5) 2,3,4,5-Tetrahydrodipicolinate => N-Succinyl-2-L-amino-6-oxoheptanedioate. Succinyl-CoA + 2,3,4,5-Tetrahydrodipicolinate + H2O <=> CoA + N-Succinyl-2-L-amino-6-oxoheptanedioate (R04365, EC 2.3.1.117). Catalysed by 2,3,4,5-tetrahydropyridine-2,6-dicarboxylate N-succinyltransferase: dapD (LA521A_11750).
6) N-Succinyl-2-L-amino-6-oxoheptanedioate => N-Succinyl-LL-2,6-diaminoheptanedioate. N-Succinyl-LL-2,6-diaminoheptanedioate + 2-Oxoglutarate <=> N-Succinyl-2-L-amino-6-oxoheptanedioate + L-Glutamate (R04475, EC 2.6.1.17). Catalysed by acetylornithine/N-succinyldiaminopimelate aminotransferase: LA521A_31800.
7) N-Succinyl-LL-2,6-diaminoheptanedioate => LL-2,6-Diaminoheptanedioate. N-Succinyl-LL-2,6-diaminoheptanedioate + H2O <=> Succinate + LL-2,6-Diaminoheptanedioate (R02734, EC 3.5.1.18). Catalysed by succinyl-diaminopimelate desuccinylase: dapE (LA521A_11770).
8) LL-2,6-Diaminoheptanedioate <=> meso-2,6-Diaminoheptanedioate (R02735, EC 5.1.1.7). Catalysed by diaminopimelate epimerase: dapF (LA521A_04550).
9) meso-2,6-Diaminoheptanedioate => L-Lysine. meso-2,6-Diaminoheptanedioate <=> L-Lysine + CO2 (R00451, EC 4.1.1.20). Catalysed by diaminopimelate decarboxylase: lysA (LA521A_23890); bifunctional diaminopimelate decarboxylase / aspartate kinase: LA521A_28300.

## Histidine biosynthesis, PRPP => histidine (module M00026, complete in this genome)
1) 5-Phospho-alpha-D-ribose 1-diphosphate => 1-(5-Phospho-D-ribosyl)-ATP. 1-(5-Phospho-D-ribosyl)-ATP + Diphosphate <=> ATP + 5-Phospho-alpha-D-ribose 1-diphosphate (R01071, EC 2.4.2.17). Catalysed by ATP phosphoribosyltransferase: hisG (LA521A_23420).
2) 1-(5-Phospho-D-ribosyl)-ATP => Phosphoribosyl-AMP. 1-(5-Phospho-D-ribosyl)-ATP + H2O <=> Phosphoribosyl-AMP + Diphosphate (R04035, EC 3.6.1.31). Catalysed by phosphoribosyl-AMP cyclohydrolase / phosphoribosyl-ATP pyrophosphohydrolase: hisIE (LA521A_23350).
3) Phosphoribosyl-AMP => 5-(5-Phospho-D-ribosylaminoformimino)-1-(5-phosphoribosyl)-imidazole-4-carboxamide. Phosphoribosyl-AMP + H2O <=> 5-(5-Phospho-D-ribosylaminoformimino)-1-(5-phosphoribosyl)-imidazole-4-carboxamide (R04037, EC 3.5.4.19). Catalysed by phosphoribosyl-AMP cyclohydrolase / phosphoribosyl-ATP pyrophosphohydrolase: hisIE.
4) 5-(5-Phospho-D-ribosylaminoformimino)-1-(5-phosphoribosyl)-imidazole-4-carboxamide <=> N-(5'-Phospho-D-1'-ribulosylformimino)-5-amino-1-(5''-phospho-D-ribosyl)-4-imidazolecarboxamide (R04640, EC 5.3.1.16). Catalysed by phosphoribosylformimino-5-aminoimidazole carboxamide ribotide isomerase: hisA (LA521A_23370).
5) N-(5'-Phospho-D-1'-ribulosylformimino)-5-amino-1-(5''-phospho-D-ribosyl)-4-imidazolecarboxamide => D-erythro-1-(Imidazol-4-yl)glycerol 3-phosphate. N-(5'-Phospho-D-1'-ribulosylformimino)-5-amino-1-(5''-phospho-D-ribosyl)-4-imidazolecarboxamide + L-Glutamine <=> D-erythro-1-(Imidazol-4-yl)glycerol 3-phosphate + 1-(5'-Phosphoribosyl)-5-amino-4-imidazolecarboxamide + L-Glutamate (R04558, EC 4.3.2.10). Catalysed by imidazole glycerol-phosphate synthase subunit HisF: hisF (LA521A_23360); imidazole glycerol-phosphate synthase subunit HisH: hisH (LA521A_23380).
6) D-erythro-1-(Imidazol-4-yl)glycerol 3-phosphate => 3-(Imidazol-4-yl)-2-oxopropyl phosphate. D-erythro-1-(Imidazol-4-yl)glycerol 3-phosphate <=> 3-(Imidazol-4-yl)-2-oxopropyl phosphate + H2O (R03457, EC 4.2.1.19). Catalysed by imidazoleglycerol-phosphate dehydratase / histidinol-phosphatase: hisB (LA521A_23390).
7) 3-(Imidazol-4-yl)-2-oxopropyl phosphate => L-Histidinol phosphate. L-Histidinol phosphate + 2-Oxoglutarate <=> 3-(Imidazol-4-yl)-2-oxopropyl phosphate + L-Glutamate (R03243, EC 2.6.1.9). Catalysed by histidinol-phosphate aminotransferase: hisC (LA521A_21330), hisC (LA521A_23400).
8) L-Histidinol phosphate => L-Histidinol. L-Histidinol phosphate + H2O <=> L-Histidinol + Orthophosphate (R03013, EC 3.1.3.15). Catalysed by imidazoleglycerol-phosphate dehydratase / histidinol-phosphatase: hisB.
9) L-Histidinol => L-Histidinal. L-Histidinol + NAD+ <=> L-Histidinal + NADH + H+ (R03012, EC 1.1.1.23). Catalysed by histidinol dehydrogenase: hisD (LA521A_23410).
10) L-Histidinal => L-Histidine. L-Histidinal + H2O + NAD+ <=> L-Histidine + NADH + H+ (R01163, EC 1.1.1.23). Catalysed by histidinol dehydrogenase: hisD.

## Arginine biosynthesis, glutamate => acetylcitrulline => arginine (module M00845, complete in this genome)
1) L-Glutamate => N-Acetyl-L-glutamate. Acetyl-CoA + L-Glutamate <=> CoA + N-Acetyl-L-glutamate (R00259, EC 2.3.1.1). Catalysed by bifunctional N-acetylglutamate synthase/kinase: LA521A_23540.
2) N-Acetyl-L-glutamate => N-Acetyl-L-glutamate 5-phosphate. ATP + N-Acetyl-L-glutamate <=> ADP + N-Acetyl-L-glutamate 5-phosphate (R02649, EC 2.7.2.8). Catalysed by bifunctional N-acetylglutamate synthase/kinase: LA521A_23540.
3) N-Acetyl-L-glutamate 5-phosphate => N-Acetyl-L-glutamate 5-semialdehyde. N-Acetyl-L-glutamate 5-semialdehyde + Orthophosphate + NADP+ <=> N-Acetyl-L-glutamate 5-phosphate + NADPH + H+ (R03443, EC 1.2.1.38). Catalysed by N-acetyl-gamma-glutamyl-phosphate reductase: argC (LA521A_23520).
4) N-Acetyl-L-glutamate 5-semialdehyde => N-Acetylornithine. N-Acetylornithine + 2-Oxoglutarate <=> N-Acetyl-L-glutamate 5-semialdehyde + L-Glutamate (R02283, EC 2.6.1.11). Catalysed by acetylornithine/N-succinyldiaminopimelate aminotransferase: LA521A_31800.
5) N-Acetylornithine + Carbamoyl phosphate => N-Acetyl-L-citrulline. Carbamoyl phosphate + N-Acetylornithine <=> Orthophosphate + N-Acetyl-L-citrulline (R07245, EC 2.1.3.9). Catalysed by N-acetylornithine carbamoyltransferase: LA521A_23570.
6) N-Acetyl-L-citrulline => L-Citrulline. N-Acetyl-L-citrulline + H2O <=> Acetate + L-Citrulline (R09107, EC 3.5.1.16). Catalysed by acetylornithine deacetylase: LA521A_23550.
7) L-Citrulline + L-Aspartate => N-(L-Arginino)succinate. ATP + L-Citrulline + L-Aspartate <=> AMP + Diphosphate + N-(L-Arginino)succinate (R01954, EC 6.3.4.5). Catalysed by argininosuccinate synthase: LA521A_23560.
8) N-(L-Arginino)succinate => L-Arginine + Fumarate. N-(L-Arginino)succinate <=> Fumarate + L-Arginine (R01086, EC 4.3.2.1). Catalysed by argininosuccinate lyase: argH (LA521A_23510).

## Shikimate pathway, phosphoenolpyruvate + erythrose-4P => chorismate (module M00022, complete in this genome)
1) Phosphoenolpyruvate + D-Erythrose 4-phosphate => 2-Dehydro-3-deoxy-D-arabino-heptonate 7-phosphate. Phosphoenolpyruvate + D-Erythrose 4-phosphate + H2O <=> 2-Dehydro-3-deoxy-D-arabino-heptonate 7-phosphate + Orthophosphate (R01826, EC 2.5.1.54). Catalysed by 3-deoxy-7-phosphoheptulonate synthase: LA521A_09750.
2) 2-Dehydro-3-deoxy-D-arabino-heptonate 7-phosphate => 3-Dehydroquinate. 2-Dehydro-3-deoxy-D-arabino-heptonate 7-phosphate <=> 3-Dehydroquinate + Orthophosphate (R03083, EC 4.2.3.4). Catalysed by 3-dehydroquinate synthase: aroB (LA521A_29210).
3) 3-Dehydroquinate => 3-Dehydroshikimate. 3-Dehydroquinate <=> 3-Dehydroshikimate + H2O (R03084, EC 4.2.1.10). Catalysed by 3-dehydroquinate dehydratase II: aroQ (LA521A_32430).
4) 3-Dehydroshikimate => Shikimate. Shikimate + NADP+ <=> 3-Dehydroshikimate + NADPH + H+ (R02413, EC 1.1.1.25). Catalysed by shikimate dehydrogenase: aroE (LA521A_02540).
5) Shikimate => Shikimate 3-phosphate. ATP + Shikimate <=> ADP + Shikimate 3-phosphate (R02412, EC 2.7.1.71). Catalysed by shikimate kinase: LA521A_29200.
6) Shikimate 3-phosphate => 5-O-(1-Carboxyvinyl)-3-phosphoshikimate. Phosphoenolpyruvate + Shikimate 3-phosphate <=> Orthophosphate + 5-O-(1-Carboxyvinyl)-3-phosphoshikimate (R03460, EC 2.5.1.19). Catalysed by 3-phosphoshikimate 1-carboxyvinyltransferase: aroA (LA521A_21320).
7) 5-O-(1-Carboxyvinyl)-3-phosphoshikimate => Chorismate. 5-O-(1-Carboxyvinyl)-3-phosphoshikimate <=> Chorismate + Orthophosphate (R01714, EC 4.2.3.5). Catalysed by chorismate synthase: aroC (LA521A_13440).

## Tryptophan biosynthesis, chorismate => tryptophan (module M00023, complete in this genome)
1) Chorismate => Anthranilate. Chorismate + Ammonia <=> Anthranilate + Pyruvate + H2O (R00985, EC 4.1.3.27). Catalysed by anthranilate synthase component I: trpE (LA521A_06390); anthranilate synthase component II: LA521A_06440. Alternatively: Chorismate + L-Glutamine <=> Anthranilate + Pyruvate + L-Glutamate (R00986, EC 4.1.3.27). Catalysed by anthranilate synthase component I: trpE; anthranilate synthase component II: LA521A_06440.
2) Anthranilate => N-(5-Phospho-D-ribosyl)anthranilate. N-(5-Phospho-D-ribosyl)anthranilate + Diphosphate <=> Anthranilate + 5-Phospho-alpha-D-ribose 1-diphosphate (R01073, EC 2.4.2.18). Catalysed by anthranilate phosphoribosyltransferase: trpD (LA521A_06450).
3) N-(5-Phospho-D-ribosyl)anthranilate <=> 1-(2-Carboxyphenylamino)-1-deoxy-D-ribulose 5-phosphate (R03509, EC 5.3.1.24). Catalysed by phosphoribosylanthranilate isomerase: LA521A_13500.
4) 1-(2-Carboxyphenylamino)-1-deoxy-D-ribulose 5-phosphate => Indoleglycerol phosphate. 1-(2-Carboxyphenylamino)-1-deoxy-D-ribulose 5-phosphate <=> Indoleglycerol phosphate + CO2 + H2O (R03508, EC 4.1.1.48). Catalysed by indole-3-glycerol phosphate synthase: trpC (LA521A_06470).
5) Indoleglycerol phosphate => L-Tryptophan. L-Serine + Indoleglycerol phosphate <=> L-Tryptophan + D-Glyceraldehyde 3-phosphate + H2O (R02722, EC 4.2.1.20). Catalysed by tryptophan synthase alpha chain: trpA (LA521A_13530); tryptophan synthase beta chain: trpB (LA521A_13520).

## Glycolysis, core module involving three-carbon compounds (module M00002, complete in this genome)
1) Glycerone phosphate <=> D-Glyceraldehyde 3-phosphate. D-Glyceraldehyde 3-phosphate <=> Glycerone phosphate (R01015, EC 5.3.1.1). Catalysed by triosephosphate isomerase (TIM): tpiA (LA521A_13590).
2) D-Glyceraldehyde 3-phosphate <=> 3-Phospho-D-glyceroyl phosphate. D-Glyceraldehyde 3-phosphate + Orthophosphate + NAD+ <=> 3-Phospho-D-glyceroyl phosphate + NADH + H+ (R01061, EC 1.2.1.12). Catalysed by glyceraldehyde 3-phosphate dehydrogenase (phosphorylating): gap (LA521A_31180).
3) 3-Phospho-D-glyceroyl phosphate <=> 3-Phospho-D-glycerate. ATP + 3-Phospho-D-glycerate <=> ADP + 3-Phospho-D-glyceroyl phosphate (R01512, EC 2.7.2.3). Catalysed by phosphoglycerate kinase: LA521A_31110.
4) 3-Phospho-D-glycerate <=> 2-Phospho-D-glycerate. 2-Phospho-D-glycerate <=> 3-Phospho-D-glycerate (R01518, EC 5.4.2.12). Catalysed by 2,3-bisphosphoglycerate-independent phosphoglycerate mutase: gpmI (LA521A_35700).
5) 2-Phospho-D-glycerate <=> Phosphoenolpyruvate. 2-Phospho-D-glycerate <=> Phosphoenolpyruvate + H2O (R00658, EC 4.2.1.11). Catalysed by enolase 1/2/3: eno (LA521A_10690).
6) Phosphoenolpyruvate => Pyruvate. ATP + Pyruvate <=> ADP + Phosphoenolpyruvate (R00200, EC 2.7.1.40). Catalysed by pyruvate kinase: pyk (LA521A_31090).

## Threonine biosynthesis, aspartate => homoserine => threonine (module M00018, complete in this genome)
1) L-Aspartate => 4-Phospho-L-aspartate. Reaction R00480 (thrA, LA521A_28300), as in step 1 of module M00016.
2) 4-Phospho-L-aspartate => L-Aspartate 4-semialdehyde. Reaction R02291 (LA521A_13470), as in step 2 of module M00016.
3) L-Aspartate 4-semialdehyde => L-Homoserine. L-Homoserine + NAD+ <=> L-Aspartate 4-semialdehyde + NADH + H+ (R01773, EC 1.1.1.3). Catalysed by homoserine dehydrogenase: LA521A_29340; bifunctional aspartokinase / homoserine dehydrogenase 1: thrA. Alternatively: L-Homoserine + NADP+ <=> L-Aspartate 4-semialdehyde + NADPH + H+ (R01775, EC 1.1.1.3). Catalysed by homoserine dehydrogenase: LA521A_29340; bifunctional aspartokinase / homoserine dehydrogenase 1: thrA.
4) L-Homoserine => O-Phospho-L-homoserine. ATP + L-Homoserine <=> ADP + O-Phospho-L-homoserine (R01771, EC 2.7.1.39). Catalysed by homoserine kinase: LA521A_32020.
5) O-Phospho-L-homoserine => L-Threonine. O-Phospho-L-homoserine + H2O <=> L-Threonine + Orthophosphate (R01466, EC 4.2.3.1). Catalysed by threonine synthase: LA521A_17230, thrC (LA521A_32030).

## Pentose phosphate pathway, non-oxidative phase, fructose-6P => ribose-5P (module M00007, complete in this genome)
1) D-Fructose 6-phosphate + D-Glyceraldehyde 3-phosphate <=> D-Erythrose 4-phosphate + D-Xylulose 5-phosphate (R01067, EC 2.2.1.1). Catalysed by transketolase: tkt (LA521A_31250).
2) D-Erythrose 4-phosphate + D-Fructose 6-phosphate <=> Sedoheptulose 7-phosphate + D-Glyceraldehyde 3-phosphate. Sedoheptulose 7-phosphate + D-Glyceraldehyde 3-phosphate <=> D-Erythrose 4-phosphate + D-Fructose 6-phosphate (R08575, EC 2.2.1.2). Catalysed by transaldolase: tal (LA521A_03150).
3) Sedoheptulose 7-phosphate + D-Glyceraldehyde 3-phosphate <=> D-Ribose 5-phosphate + D-Xylulose 5-phosphate (R01641, EC 2.2.1.1). Catalysed by transketolase: tkt.
4) D-Xylulose 5-phosphate <=> D-Ribulose 5-phosphate. D-Ribulose 5-phosphate <=> D-Xylulose 5-phosphate (R01529, EC 5.1.3.1). Catalysed by ribulose-phosphate 3-epimerase: rpe (LA521A_06360).
5) D-Ribulose 5-phosphate <=> D-Ribose 5-phosphate. D-Ribose 5-phosphate <=> D-Ribulose 5-phosphate (R01056, EC 5.3.1.6). Catalysed by ribose 5-phosphate isomerase A: rpiA (LA521A_31740).

## Citrate cycle, first carbon oxidation, oxaloacetate => 2-oxoglutarate (module M00010, complete in this genome)
1) Oxaloacetate + Acetyl-CoA => Citrate. Citrate + CoA <=> Acetyl-CoA + H2O + Oxaloacetate (R00351, EC 2.3.3.1, 2.3.3.5). Catalysed by citrate synthase: LA521A_31420; 2-methylcitrate synthase: prpC (LA521A_09840).
2) Citrate => Isocitrate. Citrate <=> cis-Aconitate + H2O (R01325, EC 4.2.1.3). Catalysed by aconitate hydratase 2 / 2-methylisocitrate dehydratase: acnB (LA521A_20390); aconitate hydratase A / 2-methylisocitrate dehydratase: acnA (LA521A_20420). Then: Isocitrate <=> cis-Aconitate + H2O (R01900, EC 4.2.1.3). Catalysed by aconitate hydratase 2 / 2-methylisocitrate dehydratase: acnB; aconitate hydratase A / 2-methylisocitrate dehydratase: acnA. Alternatively: Citrate <=> Isocitrate (R01324, EC 4.2.1.3). Catalysed by aconitate hydratase 2 / 2-methylisocitrate dehydratase: acnB; aconitate hydratase A / 2-methylisocitrate dehydratase: acnA.
3) Isocitrate => 2-Oxoglutarate. Isocitrate + NADP+ <=> Oxalosuccinate + NADPH + H+ (R01899, EC 1.1.1.42). Catalysed by isocitrate dehydrogenase: LA521A_36860. Then: Oxalosuccinate <=> 2-Oxoglutarate + CO2 (R00268, EC 1.1.1.42). Catalysed by isocitrate dehydrogenase: LA521A_36860. Alternatively: Isocitrate + NADP+ <=> 2-Oxoglutarate + CO2 + NADPH + H+ (R00267, EC 1.1.1.42). Catalysed by isocitrate dehydrogenase: LA521A_36860. Alternatively: Isocitrate + NAD+ <=> 2-Oxoglutarate + CO2 + NADH + H+ (R00709, EC 1.1.1.41). Catalysed by isocitrate dehydrogenase (NAD+): LA521A_24830.

## Proline biosynthesis, glutamate => proline (module M00015, complete in this genome)
1) L-Glutamate => L-Glutamyl 5-phosphate. ATP + L-Glutamate <=> ADP + L-Glutamyl 5-phosphate (R00239, EC 2.7.2.11). Catalysed by glutamate 5-kinase: proB (LA521A_23490).
2) L-Glutamyl 5-phosphate => L-Glutamate 5-semialdehyde. L-Glutamate 5-semialdehyde + Orthophosphate + NADP+ <=> L-Glutamyl 5-phosphate + NADPH + H+ (R03313, EC 1.2.1.41). Catalysed by glutamate-5-semialdehyde dehydrogenase: LA521A_23480.
3) L-Glutamate 5-semialdehyde => (S)-1-Pyrroline-5-carboxylate. L-Glutamate 5-semialdehyde <=> (S)-1-Pyrroline-5-carboxylate + H2O (R03314). Non-enzymatic.
4) (S)-1-Pyrroline-5-carboxylate => L-Proline. L-Proline + NADP+ <=> (S)-1-Pyrroline-5-carboxylate + NADPH + H+ (R01251, EC 1.5.1.2). Catalysed by pyrroline-5-carboxylate reductase: proC (LA521A_29130).

## Cysteine biosynthesis, homocysteine + serine => cysteine (module M00338, complete in this genome)
1) L-Serine + L-Homocysteine => L-Cystathionine. L-Serine + L-Homocysteine <=> L-Cystathionine + H2O (R01290, EC 4.2.1.22). Catalysed by cystathionine beta-synthase: LA521A_06630.
2) L-Cystathionine => L-Cysteine. L-Cystathionine + H2O <=> L-Cysteine + Ammonia + 2-Oxobutanoate (R01001, EC 4.4.1.1). Catalysed by cystathionine gamma-lyase: LA521A_06660.

## Methionine biosynthesis, aspartate => homoserine => methionine (module M00017, partly present)
1) L-Aspartate => 4-Phospho-L-aspartate. Reaction R00480 (thrA, LA521A_28300), as in step 1 of module M00016.
2) 4-Phospho-L-aspartate => L-Aspartate 4-semialdehyde. Reaction R02291 (LA521A_13470), as in step 2 of module M00016.
3) L-Aspartate 4-semialdehyde => L-Homoserine. Reaction R01773 (LA521A_29340, thrA), as in step 3 of module M00018. Alternatively: Reaction R01775 (LA521A_29340, thrA), as in step 3 of module M00018.
4) L-Homoserine => O-Succinyl-L-homoserine. Succinyl-CoA + L-Homoserine <=> CoA + O-Succinyl-L-homoserine (R01777, EC 2.3.1.46). Catalysed by homoserine O-acetyltransferase/O-succinyltransferase: LA521A_14170, LA521A_29360.
5) O-Succinyl-L-homoserine => L-Cystathionine. O-Succinyl-L-homoserine + L-Cysteine <=> L-Cystathionine + Succinate (R03260, EC 2.5.1.48). Catalysed by cystathionine gamma-synthase: LA521A_29350.
6) From the product of step 3: L-Homoserine => O-Phospho-L-homoserine. Reaction R01771 (LA521A_32020), as in step 4 of module M00018.
7) O-Phospho-L-homoserine => L-Cystathionine. Reaction R13363. No gene is listed for this step.
8) L-Cystathionine => L-Homocysteine. Reaction R01286. No gene is listed for this step.
9) L-Homocysteine => L-Methionine. 5-Methyltetrahydrofolate + L-Homocysteine <=> Tetrahydrofolate + L-Methionine (R00946, EC 2.1.1.13). Catalysed by 5-methyltetrahydrofolate--homocysteine methyltransferase: metH (LA521A_14990), LA521A_15000.

## Isoleucine biosynthesis, pyruvate => 2-oxobutanoate (module M00535, partly present)
1) Pyruvate => (R)-2-Methylmalate. Reaction R07399. No gene is listed for this step.
2) (R)-2-Methylmalate => 2-Methylmaleate. (R)-2-Methylmalate <=> 2-Methylmaleate + H2O (R03896, EC 4.2.1.35). Catalysed by 3-isopropylmalate/(R)-2-methylmalate dehydratase large subunit: leuC (LA521A_32120); 3-isopropylmalate/(R)-2-methylmalate dehydratase small subunit: leuD (LA521A_32130).
3) 2-Methylmaleate => D-erythro-3-Methylmalate. 2-Methylmaleate + H2O <=> D-erythro-3-Methylmalate (R03898, EC 4.2.1.35). Catalysed by 3-isopropylmalate/(R)-2-methylmalate dehydratase large subunit: leuC; 3-isopropylmalate/(R)-2-methylmalate dehydratase small subunit: leuD.
4) D-erythro-3-Methylmalate => 2-Oxobutanoate. 2-Oxobutanoate + CO2 + NADH + H+ <=> D-erythro-3-Methylmalate + NAD+ (R00994, EC 1.1.1.85). Catalysed by 3-isopropylmalate dehydrogenase: leuB (LA521A_32140).

## Serine biosynthesis, glycerate-3P => serine (module M00020, partly present)
1) 3-Phospho-D-glycerate <=> 3-Phosphonooxypyruvate. 3-Phospho-D-glycerate + NAD+ <=> 3-Phosphonooxypyruvate + NADH + H+ (R01513, EC 1.1.1.95). Catalysed by D-3-phosphoglycerate dehydrogenase / 2-oxoglutarate reductase: serA (LA521A_23250).
2) 3-Phosphonooxypyruvate <=> O-Phospho-L-serine. O-Phospho-L-serine + 2-Oxoglutarate <=> 3-Phosphonooxypyruvate + L-Glutamate (R04173, EC 2.6.1.52). Catalysed by phosphoserine aminotransferase: serC (LA521A_21350).
3) O-Phospho-L-serine => L-Serine. Reaction R00582. No gene is listed for this step.

## Further reactions
* L-Threonine => 2-Oxobutanoate. L-Threonine <=> 2-Oxobutanoate + Ammonia (R00996, EC 4.3.1.19). Catalysed by threonine dehydratase: LA521A_01320, LA521A_32100.
* L-Methionine => S-Adenosyl-L-methionine. Orthophosphate + Diphosphate + S-Adenosyl-L-methionine <=> ATP + L-Methionine + H2O (R00177, EC 2.5.1.6). Catalysed by S-adenosylmethionine synthetase: metK (LA521A_29940).
* N-Acetylornithine => L-Ornithine. N-Acetylornithine + H2O <=> Acetate + L-Ornithine (R00669, EC 3.5.1.16). Catalysed by acetylornithine deacetylase: LA521A_23550.
* L-Arginine => L-Ornithine + Urea. L-Arginine + H2O <=> L-Ornithine + Urea (R00551, EC 3.5.3.1). Catalysed by arginase: rocF (LA521A_06050), LA521A_16990.
* D-Fructose 6-phosphate <=> D-Fructose 1,6-bisphosphate. ATP + D-Fructose 6-phosphate <=> ADP + D-Fructose 1,6-bisphosphate (R00756, EC 2.7.1.11). Catalysed by ATP-dependent phosphofructokinase / diphosphate-dependent phosphofructokinase: LA521A_31880.
* D-Fructose 1,6-bisphosphate <=> D-Glyceraldehyde 3-phosphate. D-Fructose 1,6-bisphosphate <=> Glycerone phosphate + D-Glyceraldehyde 3-phosphate (R01068, EC 4.1.2.13). Catalysed by fructose-bisphosphate aldolase, class I: LA521A_31070.
* Chorismate <=> Prephenate (R01715, EC 5.4.99.5). Catalysed by chorismate mutase / prephenate dehydratase: pheA (LA521A_21340).
* Prephenate => Phenylpyruvate. Prephenate <=> Phenylpyruvate + H2O + CO2 (R01373, EC 4.2.1.51). Catalysed by chorismate mutase / prephenate dehydratase: pheA.
* Phenylpyruvate => L-Phenylalanine. L-Phenylalanine + 2-Oxoglutarate <=> Phenylpyruvate + L-Glutamate (R00694, EC 2.6.1.1, 2.6.1.9). Catalysed by aspartate aminotransferase: LA521A_09800; histidinol-phosphate aminotransferase: hisC.
* 3-(4-Hydroxyphenyl)pyruvate => L-Tyrosine. L-Tyrosine + 2-Oxoglutarate <=> 3-(4-Hydroxyphenyl)pyruvate + L-Glutamate (R00734, EC 2.6.1.1, 2.6.1.9). Catalysed by aspartate aminotransferase: LA521A_09800; histidinol-phosphate aminotransferase: hisC.
* L-Arogenate => L-Phenylalanine. L-Arogenate <=> L-Phenylalanine + H2O + CO2 (R00691, EC 4.2.1.51). Catalysed by chorismate mutase / prephenate dehydratase: pheA.
* O-Acetyl-L-serine + Hydrogen sulfide => L-Cysteine. O-Acetyl-L-serine + Hydrogen sulfide <=> L-Cysteine + Acetate (R00897, EC 2.5.1.47). Catalysed by cysteine synthase: cysK (LA521A_28700), cysK (LA521A_30990).
* D-Ribose 5-phosphate => 5-Phospho-alpha-D-ribose 1-diphosphate. ATP + D-Ribose 5-phosphate <=> AMP + 5-Phospho-alpha-D-ribose 1-diphosphate (R01049, EC 2.7.6.1). Catalysed by ribose-phosphate pyrophosphokinase: LA521A_09300.
* 3-Methyl-2-oxobutanoic acid => alpha-Isopropylmalate. alpha-Isopropylmalate + CoA <=> Acetyl-CoA + 3-Methyl-2-oxobutanoic acid + H2O (R01213, EC 2.3.3.13). Catalysed by 2-isopropylmalate synthase: LA521A_32110.
* alpha-Isopropylmalate => (2R,3S)-3-Isopropylmalate. (2R,3S)-3-Isopropylmalate <=> alpha-Isopropylmalate (R10170, EC 4.2.1.33). Catalysed by 3-isopropylmalate/(R)-2-methylmalate dehydratase large subunit: leuC; 3-isopropylmalate/(R)-2-methylmalate dehydratase small subunit: leuD.
* (2R,3S)-3-Isopropylmalate => 4-Methyl-2-oxopentanoate. (2R,3S)-3-Isopropylmalate + NAD+ <=> 4-Methyl-2-oxopentanoate + CO2 + NADH + H+ (R10052, EC 1.1.1.85). Catalysed by 3-isopropylmalate dehydrogenase: leuB.
* L-Aspartate <=> Oxaloacetate. L-Aspartate + 2-Oxoglutarate <=> Oxaloacetate + L-Glutamate (R00355, EC 2.6.1.1). Catalysed by aspartate aminotransferase: LA521A_09800.
* L-Aspartate => L-Asparagine. ATP + L-Aspartate + L-Glutamine + H2O <=> AMP + Diphosphate + L-Asparagine + L-Glutamate (R00578, EC 6.3.5.4). Catalysed by asparagine synthase (glutamine-hydrolysing): asnB (LA521A_11800), asnB (LA521A_21990).
* L-Glutamate => L-Glutamine. ATP + L-Glutamate + Ammonia <=> ADP + Orthophosphate + L-Glutamine (R00253, EC 6.3.1.2). Catalysed by glutamine synthetase: glnA (LA521A_36310).
* L-Glutamine => L-Glutamate. 2 L-Glutamate + NADP+ <=> L-Glutamine + 2-Oxoglutarate + NADPH + H+ (R00114, EC 1.4.1.13). Catalysed by glutamate synthase (NADPH) large chain: gltB (LA521A_36650); glutamate synthase (NADPH) small chain: LA521A_36660.
* L-Threonine <=> Glycine. L-Threonine <=> Glycine + Acetaldehyde (R00751, EC 4.1.2.48). Catalysed by threonine aldolase: ltaE (LA521A_02420).
* Glycine <=> L-Serine. 5,10-Methylenetetrahydrofolate + Glycine + H2O <=> Tetrahydrofolate + L-Serine (R00945, EC 2.1.2.1). Catalysed by glycine hydroxymethyltransferase: LA521A_07210.
* L-Serine => Pyruvate. L-Serine <=> Pyruvate + Ammonia (R00220, EC 4.3.1.17, 4.3.1.19). Catalysed by L-serine dehydratase: LA521A_29290; threonine dehydratase: LA521A_01320, LA521A_32100.
* 2-Oxoglutarate <=> L-Glutamate. L-Alanine + 2-Oxoglutarate <=> Pyruvate + L-Glutamate (R00258, EC 2.6.1.2). Catalysed by alanine-synthesizing transaminase: LA521A_34870.
* (S)-1-Pyrroline-5-carboxylate => L-Proline. L-Proline + NAD+ <=> (S)-1-Pyrroline-5-carboxylate + NADH + H+ (R01248, EC 1.5.1.2). Catalysed by pyrroline-5-carboxylate reductase: proC.
* O-Phospho-L-serine => L-Cysteine. O-Phospho-L-serine + Hydrogen sulfide <=> L-Cysteine + Orthophosphate (R07274, EC 2.5.1.47). Catalysed by cysteine synthase: cysK.
* L-Phenylalanine => L-Tyrosine. Tetrahydrobiopterin + L-Phenylalanine + Oxygen <=> Dihydrobiopterin + L-Tyrosine + H2O (R01795, EC 1.14.16.1). Catalysed by phenylalanine-4-hydroxylase: phhA (LA521A_00350).
* L-Histidinol => L-Histidine. L-Histidinol + 2 NAD+ + H2O <=> L-Histidine + 2 NADH + 2 H+ (R01158, EC 1.1.1.23). Catalysed by histidinol dehydrogenase: hisD.
* L-Leucine <=> 4-Methyl-2-oxopentanoate. L-Leucine + 2-Oxoglutarate <=> 4-Methyl-2-oxopentanoate + L-Glutamate (R01090, EC 2.6.1.42). Catalysed by branched-chain amino acid aminotransferase: LA521A_30020, LA521A_32090.

## Modules complete in this genome
* Valine/isoleucine biosynthesis, pyruvate => valine / 2-oxobutanoate => isoleucine (M00019)
* Shikimate pathway, phosphoenolpyruvate + erythrose-4P => chorismate (M00022)
* Tryptophan biosynthesis, chorismate => tryptophan (M00023)
* Histidine biosynthesis, PRPP => histidine (M00026)
* Ornithine biosynthesis, glutamate => ornithine (M00028)
* Cysteine biosynthesis, homocysteine + serine => cysteine (M00338)
* Citrate cycle, first carbon oxidation, oxaloacetate => 2-oxoglutarate (M00010)
* Glycolysis, core module involving three-carbon compounds (M00002)
* PRPP biosynthesis, ribose-5P => PRPP (M00005)
* Pentose phosphate pathway, non-oxidative phase, fructose-6P => ribose-5P (M00007)
* Proline biosynthesis, glutamate => proline (M00015)
* Lysine biosynthesis, succinyl-DAP pathway, aspartate => lysine (M00016)
* Threonine biosynthesis, aspartate => homoserine => threonine (M00018)
* Isoleucine biosynthesis, threonine => 2-oxobutanoate => isoleucine (M00570)
* Leucine biosynthesis, 2-oxoisovalerate => 2-oxoisocaproate (M00432)
* Arginine biosynthesis, glutamate => acetylcitrulline => arginine (M00845)
